Path2Models BMID000000140705: Valine, leucine and isoleucine degradation
Organism: Meiothermus ruber (strain ATCC 35948 / DSM 1279 / VKM B-1258 / 21)
31 reactions and 35 genes.
The model assigns no subsystems; reactions are grouped by the KEGG pathway of their KEGG reaction, so a group may be only a fragment of its pathway. Arrows are two-way because the pipeline did not curate directions.

1. succinyl-CoA:acetoacetate CoA-transferase (MNXR3946_i), EC 2.8.3.5
   acetoacetate + succinyl-CoA(5-) <=> acetoacetyl-CoA(4-) + succinate(2-)  (intracellular)
   Genes: Mrub_2696

2. Acetyl-CoA:acetyl-CoA C-acetyltransferase (MNXR341_i), EC 2.3.1.16, 2.3.1.9
   CoA + acetoacetyl-CoA(4-) <=> 2 acetyl-CoA(4-)  (intracellular)
   Genes: Mrub_1323 or Mrub_1917

3. (S)-3-hydroxy-3-methylglutaryl-CoA acetoacetate-lyase (acetyl-CoA-forming) (MNXR2984_i), EC 4.1.3.4
   acetoacetate + acetyl-CoA(4-) <=> (3S)-3-hydroxy-3-methylglutaryl-CoA(5-)  (intracellular)
   Genes: Mrub_2263 or MetaCyc_GI6U_2307_MONOMER

4. (S)-3-Hydroxy-3-methylglutaryl-CoA hydro-lyase (trans-3-methylglutaconyl-CoA-forming) (MNXR31881_i), EC 4.2.1.18
   H2O + 3-methylglutaconyl-CoA <=> (3S)-3-hydroxy-3-methylglutaryl-CoA(5-)  (intracellular)

5. acetyl-CoA:propanoyl-CoA 2-C-acetyltransferase (MNXR342_i), EC 2.3.1.16, 2.3.1.9
   CoA + 2-methylacetoacetyl-CoA(4-) <=> acetyl-CoA(4-) + propionyl-CoA(4-)  (intracellular)
   Genes: Mrub_2266

6. (S)-Methylmalonate semialdehyde:NAD+ oxidoreductase (CoA-propanoylating) (MNXR3609_i), EC 1.2.1.27
   CoA + NAD(+) + (S)-methylmalonate semialdehyde <=> NADH(2-) + CO(2) + propionyl-CoA(4-)  (intracellular)
   Genes: Mrub_0741

7. R07603 (MNXR60447_i), EC 1.2.4.4
   2 H(+) + (S)-3-methyl-2-oxovalerate + Thiamine diphosphate <=> CO(2) + 2-Methyl-1-hydroxybutyl-TPP  (intracellular)
   Genes: Mrub_2320 or Mrub_2321 or Mrub_1532 or Mrub_2323

8. R07604 (MNXR60448_i), EC 1.2.4.4
   H(+) + [Dihydrolipoyllysine-residue (2-methylpropanoyl)transferase] S-(2-methylbutanoyl)dihydrolipoyllysine + Thiamine diphosphate <=> 2-Methyl-1-hydroxybutyl-TPP + Enzyme N6-(lipoyl)lysine  (intracellular)
   Genes: Mrub_2320 or Mrub_2321 or Mrub_1532 or Mrub_2323

9. enzyme N6-(dihydrolipoyl)lysine:NAD+ oxidoreductase (MNXR60456_i), EC 1.8.1.4
   H(+) + NADH(2-) + Enzyme N6-(lipoyl)lysine <=> dihydrolipoylprotein + NAD(+)  (intracellular)
   Genes: Mrub_1532 or Mrub_2323 or Mrub_1128 or Mrub_1129 or Mrub_1533 or Mrub_1534 or Mrub_2320 or Mrub_2321 or Mrub_0476 or Mrub_0477 or Mrub_1516 or Mrub_1517 or Mrub_2322

10. (S)-2-methylbutanoyl-CoA:enzyme N6-(dihydrolipoyl)lysine S-(2-methylbutanoyl)transferase (MNXR59455_i), EC 2.3.1.168
   dihydrolipoylprotein + 2-methylbutanoyl-CoA <=> CoA + [Dihydrolipoyllysine-residue (2-methylpropanoyl)transferase] S-(2-methylbutanoyl)dihydrolipoyllysine  (intracellular)
   Genes: Mrub_1532 or Mrub_2320 or Mrub_2321 or Mrub_2323

11. (S)-Methylmalonate semialdehyde:NAD+ oxidoreductase (MNXR15472_i), EC 1.2.1.3
   H2O + NAD(+) + (S)-methylmalonate semialdehyde <=> 2 H(+) + NADH(2-) + methylmalonate(2-)  (intracellular)
   Genes: Mrub_1373 or Mrub_2233

12. 3-Hydroxy-2-methylpropanoate:NAD+ oxidoreductase (MNXR2960_i), EC 1.1.1.31, 1.1.1.35
   3-hydroxy-2-isobutyrate + NAD(+) <=> H(+) + NADH(2-) + (S)-methylmalonate semialdehyde  (intracellular)
   Genes: Mrub_1312

13. L-3-amino-isobutanoate:2-oxoglutarate aminotransferase (MNXR30457_i), EC 2.6.1.22
   2-oxoglutarate + (S)-3-aminoisobutyric acid zwitterion <=> L-glutamate + (S)-methylmalonate semialdehyde  (intracellular)
   Genes: Mrub_2913 or Mrub_2924 or MetaCyc_GI6U_2964_MONOMER

14. L-Valine:2-oxoglutarate aminotransferase (MNXR32586_i), EC 2.6.1.42, 2.6.1.6
   3-methyl-2-oxobutanoate + L-glutamate <=> L-valine zwitterion + 2-oxoglutarate  (intracellular)
   Genes: Mrub_2994 or MetaCyc_GI6U_3048_MONOMER

15. L-Isoleucine:2-oxoglutarate aminotransferase (MNXR31743_i), EC 2.6.1.42, 2.6.1.67
   2-oxoglutarate + L-isoleucine zwitterion <=> (S)-3-methyl-2-oxovalerate + L-glutamate  (intracellular)
   Genes: Mrub_2994 or MetaCyc_GI6U_3048_MONOMER

16. L-Isoleucine:oxygen oxidoreductase (deaminating) (MNXR5949_i), EC 1.4.3.2
   H2O + L-isoleucine zwitterion + dioxygen <=> NH4(+) + hydrogen peroxide + (S)-3-methyl-2-oxovalerate  (intracellular)
   Genes: Mrub_2994

17. L-leucine:NAD+ oxidoreductase (deaminating) (MNXR5732_i), EC 1.4.1.9
   H(+) + NADH(2-) + NH4(+) + 4-methyl-2-oxopentanoate <=> L-leucine zwitterion + H2O + NAD(+)  (intracellular)
   Genes: Mrub_2994

18. L-Leucine:2-oxoglutarate aminotransferase (MNXR31792_i), EC 2.6.1.42, 2.6.1.6, 2.6.1.67
   4-methyl-2-oxopentanoate + L-glutamate <=> L-leucine zwitterion + 2-oxoglutarate  (intracellular)
   Genes: Mrub_2994 or MetaCyc_GI6U_3048_MONOMER

19. L-Valine:NAD+ oxidoreductase(deaminating) (MNXR14818_i), EC 1.4.1.23, 1.4.1.9
   H(+) + NADH(2-) + NH4(+) + 3-methyl-2-oxobutanoate <=> L-valine zwitterion + H2O + NAD(+)  (intracellular)
   Genes: Mrub_2994

20. R07600 (MNXR60444_i), EC 1.2.4.4
   H(+) + [Dihydrolipoyllysine-residue (2-methylpropanoyl)transferase] S-(2-methylpropanoyl)dihydrolipoyllysine + Thiamine diphosphate <=> 2-Methyl-1-hydroxypropyl-TPP + Enzyme N6-(lipoyl)lysine  (intracellular)
   Genes: Mrub_2320 or Mrub_2321

21. R07599 (MNXR60443_i), EC 1.2.4.4
   2 H(+) + 3-methyl-2-oxobutanoate + Thiamine diphosphate <=> CO(2) + 2-Methyl-1-hydroxypropyl-TPP  (intracellular)
   Genes: Mrub_2320 or Mrub_2321

22. R07601 (MNXR60445_i), EC 1.2.4.4
   2 H(+) + 4-methyl-2-oxopentanoate + Thiamine diphosphate <=> CO(2) + 3-Methyl-1-hydroxybutyl-TPP  (intracellular)
   Genes: Mrub_2320 or Mrub_2321

23. R07602 (MNXR60446_i), EC 1.2.4.4
   H(+) + [Dihydrolipoyllysine-residue (2-methylpropanoyl)transferase] S-(3-methylbutanoyl)dihydrolipoyllysine + Thiamine diphosphate <=> 3-Methyl-1-hydroxybutyl-TPP + Enzyme N6-(lipoyl)lysine  (intracellular)
   Genes: Mrub_2320 or Mrub_2321

24. (2S,3S)-3-Hydroxy-2-methylbutanoyl-CoA hydro-liase (MNXR1873_i), EC 4.2.1.17
   H2O + 2-methylbut-2-enoyl-CoA <=> (2S,3S)-3-hydroxy-2-methylbutanoyl-CoA(4-)  (intracellular)
   Genes: Mrub_2750

25. (R)-Methylmalonyl-CoA CoA-carbonylmutase (MNXR3604_i), EC 5.4.99.2
   succinyl-CoA(5-) <=> (R)-methylmalonyl-CoA(5-)  (intracellular)
   Genes: Mrub_0698 or Mrub_0930 or Mrub_1574

26. Methylmalonyl-CoA epimerase (MNXR3601_i), EC 5.1.99.1
   (R)-methylmalonyl-CoA(5-) <=> (S)-methylmalonyl-CoA(5-)  (intracellular)
   Genes: Mrub_2348

27. (S)-3-Hydroxyisobutyryl-CoA hydro-lyase (MNXR32870_i), EC 4.2.1.17
   H2O + methacrylyl-CoA <=> (S)-3-hydroxyisobutyryl-CoA  (intracellular)
   Genes: Mrub_2750

28. 2-methylpropanoyl-CoA:(acceptor) 2,3-oxidoreductase (MNXR59384_i), EC 1.3.8.1, 1.3.8.7, 1.3.99.-, 1.3.99.12
   AH2 + methacrylyl-CoA <=> isobutyryl-CoA + an oxidized electron acceptor  (intracellular)
   Genes: Mrub_0762 or Mrub_2720

29. (S)-2-methylbutanoyl-CoA:acceptor 2,3-oxidoreductase (MNXR57763_i), EC 1.3.8.1, 1.3.8.7, 1.3.99.12, 1.3.99.2, 1.3.99.3
   AH2 + 2-methylbut-2-enoyl-CoA <=> 2-methylbutanoyl-CoA + an oxidized electron acceptor  (intracellular)
   Genes: Mrub_0762 or Mrub_2720

30. 3-methylbutanoyl-CoA:(acceptor) 2,3-oxidoreductase (MNXR54968_i), EC 1.3.8.4, 1.3.8.7, 1.3.99.10, 1.3.99.3
   H(+) + isovaleryl-CoA + FAD <=> H(+) + FADH2 + 3-methylbut-2-enoyl-CoA  (intracellular)
   Genes: Mrub_0762

31. 3-Hydroxyisopentyl-CoA hydro-lyase (MNXR5605_i), EC 4.2.1.17
   H2O + 3-methylbut-2-enoyl-CoA <=> 3-hydroxyisovaleryl-CoA  (intracellular)
   Genes: Mrub_2750

Genes: Mrub_1532, Mrub_2323, Mrub_1128, Mrub_1129, Mrub_1533, Mrub_1534, Mrub_2320, Mrub_2321, Mrub_0476, Mrub_0477, Mrub_1516, Mrub_1517, Mrub_2322, Mrub_1323, Mrub_1917, Mrub_2263, MetaCyc_GI6U_2307_MONOMER, Mrub_2696, Mrub_2750, Mrub_2994, MetaCyc_GI6U_3048_MONOMER, Mrub_2266, Mrub_0698, Mrub_0930, Mrub_1574, Mrub_2348, Mrub_1373, Mrub_2233, Mrub_0741, Mrub_2913, Mrub_2924, MetaCyc_GI6U_2964_MONOMER, Mrub_1312, Mrub_0762, Mrub_2720